gamma-butyrobetaine degradation I in Escherichia coli str. K-12 substr. MG1655
Subsystem of model_glucose_xylose (bioasp/seed2lp), a genome-scale metabolic model of Escherichia coli str. K-12 substr. MG1655. It holds 1 reaction.
The model file names no subsystems; reactions are grouped by the subsystem or pathway that their identifiers have in BiGG, VMH, KEGG or MetaCyc, so a group may be only a fragment of its pathway.

Boundary reactions, extracellular space, leaves the system: Gamma-butyrobetaine.